Lactobacillus plantarum strain Nizo2726 (Tjmoutinho/Lactobacillus): Folate biosynthesis
Organism: Lactiplantibacillus plantarum
10 reactions and 8 genes.
The model file names no subsystems; reactions are grouped by the subsystem or pathway that their identifiers have in BiGG, VMH, KEGG or MetaCyc, so a group may be only a fragment of its pathway.

1. 2-amino-4-hydroxy-6-(D-erythro-1,2,3-trihydroxypropyl)-7,8-dihydropteridine glycolaldehyde-lyase, EC 4.1.2.25
   Dihydroneopterin ⇌ Glycolaldehyde + 6-hydroxymethyl dihydropterin  (cytosol)
   Genes: 1590_._206_._peg_._640

2. ATP:2-amino-4-hydroxy-6-hydroxymethyl-7,8-dihydropteridine 6'-pyrophosphotransferase, EC 2.7.6.3
   ATP + 6-hydroxymethyl dihydropterin ⇌ AMP + H+ + 2-Amino-4-hydroxy-6-hydroxymethyl-7-8-dihydropteridinediphosphate  (cytosol)
   Genes: 1590_._206_._peg_._641

3. 2-amino-4-hydroxy-6-hydroxymethyl-7,8-dihydropteridine-diphosphate:4-aminobenzoate 2-amino-4-hydroxydihydropteridine-6-methenyltransferase, EC 2.5.1.15
   ABEE + 2-Amino-4-hydroxy-6-hydroxymethyl-7-8-dihydropteridinediphosphate → PPi + H+ + Dihydropteroate  (cytosol)
   Genes: 1590_._206_._peg_._645 or 1590_._206_._peg_._2676

4. 2-amino-4-hydroxy-6-hydroxymethyl-7,8-dihydropteridine:4-aminobenzoate 2-amino-4-hydroxydihydropteridine-6-methenyltransferase, EC 2.5.1.15
   ABEE + 6-hydroxymethyl dihydropterin ⇌ H2O + Dihydropteroate  (cytosol)
   Genes: 1590_._206_._peg_._645 or 1590_._206_._peg_._2676

5. 7,8-dihydropteroate:L-glutamate ligase (ADP-forming), EC 6.3.2.12, 6.3.2.17
   ATP + L-Glutamate + Dihydropteroate → ADP + Phosphate + H+ + Dihydrofolate  (cytosol)
   Genes: (1590_._206_._peg_._1552 or 1590_._206_._peg_._643) and (1590_._206_._peg_._1552 or 1590_._206_._peg_._643)

6. GTP 8,9-hydrolase, EC 3.5.4.16
   H2O + GTP → Formamidopyrimidine nucleoside triphosphate  (cytosol)
   Genes: 1590_._206_._peg_._642 or 1590_._206_._peg_._2066

7. formamidopyrimidine nucleoside triphosphate amidohydrolase, EC 3.5.4.16
   H2O + Formamidopyrimidine nucleoside triphosphate ⇌ Formate + H+ + 2,5-Diaminopyrimidine nucleoside triphosphate  (cytosol)
   Genes: 1590_._206_._peg_._642 or 1590_._206_._peg_._2066

8. 2,5-Diaminopyrimidine nucleoside triphosphate mutase, EC 3.5.4.16
   2,5-Diaminopyrimidine nucleoside triphosphate ⇌ 2,5-Diamino-6-(5'-triphosphoryl-3',4'-trihydroxy-2'-oxopentyl)- amino-4-oxopyrimidine  (cytosol)
   Genes: 1590_._206_._peg_._642 or 1590_._206_._peg_._2066

9. 2-Amino-4-hydroxy-6-(erythro-1,2,3-trihydroxypropyl) dihydropteridine triphosphate hydrolase, EC 3.5.4.16
   2,5-Diamino-6-(5'-triphosphoryl-3',4'-trihydroxy-2'-oxopentyl)- amino-4-oxopyrimidine → H2O + 7,8-Dihydroneopterin 3'-triphosphate  (cytosol)
   Genes: 1590_._206_._peg_._642 or 1590_._206_._peg_._2066

10. Tetrahydrofolate:L-glutamate gamma-ligase (ADP-forming), EC 6.3.2.17
   ATP + L-Glutamate + Tetrahydrofolate → ADP + Phosphate + H+ + THF-L-glutamate  (cytosol)
   Genes: (1590_._206_._peg_._1552 or 1590_._206_._peg_._643) and (1590_._206_._peg_._1552 or 1590_._206_._peg_._643)

Genes: 1590_._206_._peg_._645, 1590_._206_._peg_._2676, 1590_._206_._peg_._640, 1590_._206_._peg_._642, 1590_._206_._peg_._2066, 1590_._206_._peg_._641, 1590_._206_._peg_._1552, 1590_._206_._peg_._643